1261067.4 (emmamglass/bacterialvaginosis_interactions): Alanine, aspartate and glutamate metabolism
Organism: Gardnerella vaginalis JCP8151A
9 reactions and 12 genes.
The model file names no subsystems; reactions are grouped by the subsystem or pathway that their identifiers have in BiGG, VMH, KEGG or MetaCyc, so a group may be only a fragment of its pathway.
Identifiers like gvg:HMPREF0421_20588 are KEGG genes, often of other species, which seem to stand in for this genome's matching genes.

1. ARGSS, EC 6.3.4.5
   Citrulline + ATP + L-Aspartate => L-Argininosuccinate + PPi + AMP + 2 H+  (cytosol)
   Genes: gvg:HMPREF0421_20588

2. 2-(Nomega-L-arginino)succinate arginine-lyase (fumarate-forming), EC 4.3.2.1
   L-Argininosuccinate <=> L-Arginine + Fumarate  (cytosol)
   Genes: gvg:HMPREF0421_20589

3. Glucosamine--Fructose-6-Phosphate Aminotransferase (Isomerizing), EC 2.6.1.16
   L-Glutamine + D-fructose-6-phosphate <=> L-Glutamate + D-Glucosamine phosphate  (cytosol)
   Genes: gvg:HMPREF0421_20924

4. Glutamate-Ammonia Ligase, EC 6.3.1.2
   NH3 + ATP + L-Glutamate => ADP + Phosphate + L-Glutamine + H+  (cytosol)
   Genes: gva:HMPREF0424_1112 or gvg:HMPREF0421_20432

5. GOGAT, EC 1.4.1.13
   NADP + 2 L-Glutamate <=> NADPH + 2-Oxoglutarate + L-Glutamine + H+  (cytosol)
   Genes: tle:Tlet_0421

6. 2-oxoglutarate-glutamate aminotransferase, EC 2.6.1.1
   2-Oxoglutarate + L-Aspartate <=> Oxaloacetate + L-Glutamate  (cytosol)
   Genes: gvg:HMPREF0421_20325

7. Glutamate Dehydrogenase 2, EC 1.4.1.3, 1.4.1.4
   H2O + NADP + L-Glutamate <=> NADPH + NH3 + 2-Oxoglutarate + H+  (cytosol)
   Genes: tle:Tlet_0421

8. ALT, EC 2.6.1.2
   2-Oxoglutarate + L-Alanine <=> Pyruvate + L-Glutamate  (cytosol)
   Genes: gvg:HMPREF0421_20798 or gvh:HMPREF9231_0108

9. GLUN, EC 3.5.1.2, 3.5.1.38, 6.3.5.4
   H2O + L-Glutamine => NH3 + L-Glutamate  (cytosol)
   Genes: gvg:HMPREF0421_20757 or haxi:HAALTHF_04080n or gvg:HMPREF0421_20758

Genes: gvg:HMPREF0421_20924, gva:HMPREF0424_1112, gvg:HMPREF0421_20432, gvg:HMPREF0421_20325, gvg:HMPREF0421_20588, tle:Tlet_0421, gvg:HMPREF0421_20757, haxi:HAALTHF_04080n, gvg:HMPREF0421_20758, gvg:HMPREF0421_20589, gvg:HMPREF0421_20798, gvh:HMPREF9231_0108